Leucine Degradation and HMG-CoA Metabolism in Bdellovibrio bacteriovorus HD100
Subsystem of Bdellovibrio_bacteriovorus_HD100_SEED_model (yw595/SEED), a genome-scale metabolic model of Bdellovibrio bacteriovorus HD100. It holds 10 reactions and 13 genes.

- HMG-CoA ⇌ H2O + 3-Methylglutaconyl-CoA in the cytosol. (S)-3-Hydroxy-3-methylglutaryl-CoA hydro-lyase (EC 4.2.1.18), encoded by peg.3280.
- ATP + H2CO3 + Dimethylacryloyl-CoA ⇌ ADP + Phosphate + H+ + 3-Methylglutaconyl-CoA in the cytosol. 3-Methylcrotonoyl-CoA:carbon-dioxide ligase (ADP-forming) (EC 6.4.1.4), encoded by peg.3279 and peg.3281.
- 2-Oxoglutarate + L-Leucine ⇌ L-Glutamate + 4MOP in the cytosol. L-Leucine:2-oxoglutarate aminotransferase (EC 2.6.1.6), encoded by (peg.1029) or (peg.1581).
- TPP + H+ + 4MOP → CO2 + 3-Methyl-1-hydroxybutyl-TPP in the cytosol. rxn07432 (EC 1.2.4.4), encoded by peg.885 and peg.886.
- Lipoamide + 3-Methyl-1-hydroxybutyl-TPP ⇌ TPP + S-(3-Methylbutanoyl)-dihydrolipoamide-E in the cytosol. rxn07433 (EC 1.2.4.4), encoded by peg.885 and peg.886.
- Dihydrolipoamide + Isovaleryl-CoA ⇌ CoA + S-(3-Methylbutanoyl)-dihydrolipoamide-E in the cytosol. 3-methylbutanoyl-CoA:enzyme N6-(dihydrolipoyl)lysine (EC 2.3.1.168), encoded by peg.708.
- H2O + NAD + L-Leucine ⇌ NADH + NH3 + H+ + 4MOP in the cytosol. L-leucine:NAD+ oxidoreductase(deaminating) (EC 1.4.1.9), encoded by peg.1854.
- HMG-CoA ⇌ Acetyl-CoA + Acetoacetate in the cytosol. (S)-3-Hydroxy-3-methylglutaryl-CoA acetoacetate-lyase (EC 4.1.3.4), encoded by peg.3277.
- Succinyl-CoA + Acetoacetate ⇌ Succinate + Acetoacetyl-CoA in the cytosol. Succinyl-CoA:3-oxo-acid CoA-transferase (EC 2.8.3.5), encoded by peg.1917 and peg.1918.
- FAD + Isovaleryl-CoA ⇌ FADH2 + Dimethylacryloyl-CoA in the cytosol. 3-Methylbutanoyl-CoA:(acceptor) 2,3-oxidoreductase (EC 1.3.99.3), encoded by peg.1086.